AGORA2 Streptococcus pneumoniae GA13494: Glycolysis/gluconeogenesis
Organism: Streptococcus pneumoniae GA13494
30 reactions and 28 genes.

1. 6-phospho-beta-glucosidase (6PHBG), EC 3.2.1.86
   H2O + Salicin 6-phosphate -> 2-(Hydroxymethyl)phenol + D-Glucose 6-phosphate  (cytosol)
   Genes: SPAR31_RS07060 or SPAR31_RS07735

2. alpha-D-Glucose 6-phosphate ketol-isomerase (G6PI), EC 5.3.1.9
   D-Glucose 6-phosphate <-> beta-D-glucose 6-phosphate  (cytosol)
   Genes: SPAR31_RS10880

3. beta-D-Glucose 6-phosphate ketol-isomerase (G6PI3), EC 5.3.1.9
   beta-D-glucose 6-phosphate <-> D-Fructose 6-phosphate  (cytosol)
   Genes: SPAR31_RS10880

4. Phosphofructokinase (PFK), EC 2.7.1.11
   ATP + D-Fructose 6-phosphate -> ADP + D-Fructose 1,6-bisphosphate + H+  (cytosol)
   Genes: 760772.3.895_22.peg

5. Fructose-Bisphosphate Aldolase (FBA), EC 4.1.2.13
   D-Fructose 1,6-bisphosphate <-> Dihydroxyacetone phosphate + Glyceraldehyde 3-phosphate  (cytosol)
   Genes: 760772.3.604_5.peg

6. Triose-Phosphate Isomerase (TPI), EC 5.3.1.1
   Dihydroxyacetone phosphate <-> Glyceraldehyde 3-phosphate  (cytosol)
   Genes: 760772.3.1711_45.peg

7. glyceraldehyde-3-phosphate dehydrogenase (NADP+) irreversible (D_GLY3PRi)
   Glyceraldehyde 3-phosphate + H2O + NADP+ -> 3-Phospho-D-glycerate + 2 H+ + NADPH  (cytosol)
   Genes: SPAR31_RS09635

8. Phosphoglycerate Kinase (PGK), EC 2.7.2.3
   3-Phospho-D-glycerate + ATP <-> 3-Phospho-D-glyceroyl phosphate + ADP  (cytosol)
   Genes: 760772.3.502_30.peg

9. Glyceraldehyde-3-Phosphate Dehydrogenase (GAPD), EC 1.2.1.12, 1.2.1.59
   Glyceraldehyde 3-phosphate + NAD+ + phosphate <-> 3-Phospho-D-glyceroyl phosphate + H+ + NADH  (cytosol)
   Genes: 760772.3.8_11.peg

10. D-Glyceraldehyde-3-phosphate:NADP+ oxidoreductase(phosphorylating) (GAPD_NADP), EC 1.2.1.13, 1.2.1.59
   Glyceraldehyde 3-phosphate + NADP+ + phosphate <-> 3-Phospho-D-glyceroyl phosphate + H+ + NADPH  (cytosol)
   Genes: 760772.3.1145_12.peg

11. Phosphoglycerate Mutase (PGM), EC 5.4.2.1, 5.4.2.11, 5.4.2.12
   D-Glycerate 2-phosphate <-> 3-Phospho-D-glycerate  (cytosol)
   Genes: 760772.3.1778_33.peg

12. Glucose-6-Phosphate Isomerase (PGI), EC 5.3.1.9
   D-Glucose 6-phosphate <-> D-Fructose 6-phosphate  (cytosol)
   Genes: 760772.3.1433_27.peg

13. Phosphoglucomutase (PGMT), EC 5.4.2.2, 5.4.2.5, 5.4.2.8
   D-Glucose 1-phosphate <-> D-Glucose 6-phosphate  (cytosol)
   Genes: SPAR31_RS11745

14. Salicin 6 phosphate glucohydrolase (6PHBG2), EC 3.2.1.86
   H2O + Salicin 6-phosphate -> 2-(Hydroxymethyl)phenol + beta-D-glucose 6-phosphate  (cytosol)
   Genes: SPAR31_RS07060 or SPAR31_RS07735

15. Arbutin 6-phosphate glucohydrolase (AB6PGH), EC 3.2.1.86
   Arbutin 6-phosphate + H2O -> D-Glucose 6-phosphate + Hydroquinone  (cytosol)
   Genes: SPAR31_RS07060 or SPAR31_RS07735

16. Arbutin 6-phosphate glucohydrolase (AB6PGH2), EC 3.2.1.86
   Arbutin 6-phosphate + H2O -> beta-D-glucose 6-phosphate + Hydroquinone  (cytosol)
   Genes: SPAR31_RS07735 or SPAR31_RS07060

17. Acetyl Coenzyme A Synthetase (ACS), EC 6.2.1.1
   Acetate + ATP + CoA -> Acetyl-CoA + AMP + Diphosphate  (cytosol)

18. pyruvate dehydrogenase (dihydrolipoamide) reversible (PDHbr), EC 2.3.1.12
   S-Acetyldihydrolipoamide + CoA <-> Acetyl-CoA + dihydrolipoamide  (cytosol)
   Genes: SPAR31_RS09785

19. pyruvate dehydrogenase (dihydrolipoamide dehydrogenase) (PDHc), EC 1.8.1.4
   dihydrolipoamide + NAD+ -> H+ + lipoamide + NADH  (cytosol)
   Genes: SPAR31_RS09780 or SPAR31_RS12200

20. alcohol dehydrogenase (ethanol) (ALCD2x), EC 1.1.1.1, 1.1.1.71
   Ethanol + NAD+ <-> Acetaldehyde + H+ + NADH  (cytosol)
   Genes: SPAR31_RS05635 or SPAR31_RS15325 or SPAR31_RS14345

21. 6-phospho-beta-glucosidase (BGLA1), EC 3.2.1.86
   6-Phospho-beta-D-glucosyl-(1,4)-D-glucose + H2O -> D-Glucose 6-phosphate + D-glucose  (cytosol)
   Genes: SPAR31_RS07060 or SPAR31_RS07735

22. aldose 1-epimerase (glucose), reversible (GALM1r), EC 5.1.3.3
   beta D-glucose <-> D-glucose  (cytosol)
   Genes: SPAR31_RS04700

23. Hexokinase (D-Glucose:ATP) (HEX1), EC 2.7.1.1, 2.7.1.2
   ATP + D-glucose -> ADP + D-Glucose 6-phosphate + H+  (cytosol)
   Genes: SPAR31_RS07465

24. Enolase (ENO), EC 4.2.1.11
   D-Glycerate 2-phosphate <-> H2O + Phosphoenolpyruvate  (cytosol)
   Genes: 760772.3.1154_3.peg

25. Pyruvate Kinase (PYK), EC 2.7.1.40
   ADP + H+ + Phosphoenolpyruvate -> ATP + Pyruvate  (cytosol)
   Genes: 760772.3.896_36.peg

26. L-Lactate Dehydrogenase (LDH_L), EC 1.1.1.27
   L-lactate + NAD+ <-> H+ + NADH + Pyruvate  (cytosol)
   Genes: SPAR31_RS10025

27. fructose-1-phosphate kinase (FRUK), EC 2.7.1.56
   ATP + D-Fructose 1-phosphate -> ADP + D-Fructose 1,6-bisphosphate + H+  (cytosol)
   Genes: SPAR31_RS08410 and SPAR31_RS09900

28. glucose-1-phosphate adenylyltransferase (GLGC), EC 2.7.7.27
   ATP + D-Glucose 1-phosphate + H+ -> ADP alpha-D-glucoside(2-) + Diphosphate  (cytosol)
   Genes: SPAR31_RS09650 and unknown gene

29. ATPD-glucose 6-phosphotransferase (HEXb), EC 2.7.1.1
   ATP + beta D-glucose -> ADP + beta-D-glucose 6-phosphate + H+  (cytosol)
   Genes: SPAR31_RS07465

30. Phosphofructokinase (PFK_2), EC 2.7.1.11
   ATP + D-Tagatose 6-phosphate -> ADP + H+ + D-Tagatose 1,6-biphosphate  (cytosol)
   Genes: (SPAR31_RS08410 and SPAR31_RS09900) or SPAR31_RS08495

Genes: SPAR31_RS07060, SPAR31_RS07735, SPAR31_RS05635, SPAR31_RS15325, SPAR31_RS14345, SPAR31_RS09635, 760772.3.1154_3.peg, 760772.3.604_5.peg, SPAR31_RS08410, SPAR31_RS09900, SPAR31_RS10880, SPAR31_RS04700, 760772.3.8_11.peg, 760772.3.1145_12.peg, SPAR31_RS09650, SPAR31_RS07465, SPAR31_RS10025, SPAR31_RS09785, SPAR31_RS09780, SPAR31_RS12200, 760772.3.895_22.peg, SPAR31_RS08495, 760772.3.1433_27.peg, 760772.3.502_30.peg, 760772.3.1778_33.peg, SPAR31_RS11745, 760772.3.896_36.peg, 760772.3.1711_45.peg